Alanine, aspartate and glutamate metabolism in Glycine max
Subsystem of Glycine_max_SEED_model (dengxiao01/model_contorl), a genome-scale metabolic model of Glycine max. It holds 21 reactions and 50 genes.
The model file names no subsystems; reactions are grouped by the subsystem or pathway that their identifiers have in BiGG, VMH, KEGG or MetaCyc, so a group may be only a fragment of its pathway.

reaction | equation | compartment | EC | gene rule | PMID
L-Alanine:2-oxoglutarate aminotransferase | 2-Oxoglutarate + L-Alanine <-> Pyruvate + L-Glutamate | mitochondria_0 | 2.6.1.2 | Glyma.07G045900.1 or Glyma.16G013900.1 | -
L-Alanine:glyoxylate aminotransferase | L-Alanine + Glyoxalate <-> Pyruvate + Glycine | mitochondria_0 | 2.6.1.44 | Glyma.18G210500.1 or Glyma.08G140200.1 or Glyma.05G182600.1 or Glyma.11G236200.1 or Glyma.01G129400.1 or Glyma.18G116900.1 | -
L-Glutamate:ammonia ligase (ADP-forming) | ATP + NH3 + L-Glutamate -> ADP + Phosphate + L-Glutamine + H+ | mitochondria_0 | 6.3.1.2 | Glyma.15G102000.1 or Glyma.07G104500.1 or Glyma.14G213200.1 or Glyma.18G041100.1 or Glyma.02G244000.1 or Glyma.14G213300.1 or Glyma.11G215500.1 or Glyma.09G173200.1 or Glyma.02G243900.1 | -
L-Aspartate:2-oxoglutarate aminotransferase | 2-Oxoglutarate + L-Aspartate <-> L-Glutamate + Oxaloacetate | mitochondria_0 | 2.6.1.1 | Glyma.05G181000.1 or Glyma.06G275700.1 or Glyma.06G082400.1 or Glyma.04G080700.1 or Glyma.11G238200.1 or Glyma.08G138800.1 or Glyma.17G216000.1 or Glyma.11G238300.1 | -
1 pyrroline 5 carboxylate dehydrogenase m0 | 2 H2O + NAD + 1-Pyrroline-5-carboxylate <-> NADH + L-Glutamate + H+ | mitochondria_0 | 1.5.1.12 | Glyma.17G097800.1 or Glyma.05G029200.1 or Glyma.05G029100.1 | -
L-Alanine:2-oxoglutarate aminotransferase | 2-Oxoglutarate + L-Alanine <-> Pyruvate + L-Glutamate | peroxisome_0 | 2.6.1.2 | Glyma.07G045900.1 or Glyma.16G013900.1 | -
L-Alanine:glyoxylate aminotransferase | L-Alanine + Glyoxalate <-> Pyruvate + Glycine | peroxisome_0 | 2.6.1.44 | Glyma.18G210500.1 or Glyma.08G140200.1 or Glyma.05G182600.1 or Glyma.11G236200.1 or Glyma.01G129400.1 or Glyma.18G116900.1 | -
L-Aspartate:2-oxoglutarate aminotransferase | 2-Oxoglutarate + L-Aspartate <-> L-Glutamate + Oxaloacetate | peroxisome_0 | 2.6.1.1 | Glyma.05G181000.1 or Glyma.06G275700.1 or Glyma.06G082400.1 or Glyma.04G080700.1 or Glyma.11G238200.1 or Glyma.08G138800.1 or Glyma.17G216000.1 or Glyma.11G238300.1 | -
L-Alanine:glyoxylate aminotransferase | L-Alanine + Glyoxalate <-> Pyruvate + Glycine | stroma_0 | 2.6.1.44 | Glyma.18G210500.1 or Glyma.08G140200.1 or Glyma.05G182600.1 or Glyma.11G236200.1 or Glyma.01G129400.1 or Glyma.18G116900.1 | -
L-Alanine:2-oxoglutarate aminotransferase | 2-Oxoglutarate + L-Alanine <-> Pyruvate + L-Glutamate | stroma_0 | 2.6.1.2 | Glyma.07G045900.1 or Glyma.16G013900.1 | -
L-glutamate:NAD+ oxidoreductase (transaminating) | NAD + 2 L-Glutamate <-> NADH + 2-Oxoglutarate + L-Glutamine + H+ | stroma_0 | 1.4.1.14 | Glyma.04G236900.1 or Glyma.19G065600.1 or Glyma.14G162300.1 or Glyma.06G127400.1 | -
L-Aspartate:2-oxoglutarate aminotransferase | 2-Oxoglutarate + L-Aspartate <-> L-Glutamate + Oxaloacetate | stroma_0 | 2.6.1.1 | Glyma.05G181000.1 or Glyma.06G275700.1 or Glyma.06G082400.1 or Glyma.04G080700.1 or Glyma.11G238200.1 or Glyma.08G138800.1 or Glyma.17G216000.1 or Glyma.11G238300.1 | -
L-Glutamate:ammonia ligase (ADP-forming) | ATP + NH3 + L-Glutamate -> ADP + Phosphate + L-Glutamine + H+ | stroma_0 | 6.3.1.2 | Glyma.15G102000.1 or Glyma.07G104500.1 or Glyma.14G213200.1 or Glyma.18G041100.1 or Glyma.02G244000.1 or Glyma.14G213300.1 or Glyma.11G215500.1 or Glyma.09G173200.1 or Glyma.02G243900.1 | -
L-Citrulline:L-aspartate ligase (AMP-forming) | ATP + L-Aspartate + Citrulline -> PPi + AMP + 2 H+ + L-Argininosuccinate | stroma_0 | 6.3.4.5 | Glyma.17G128600.1 or Glyma.05G236000.1 or Glyma.08G043400.1 or Glyma.05G046900.1 or Glyma.05G046700.1 | -
2 Nomega L argininosuccinate arginine lyase fumarate forming d0 | L-Argininosuccinate <-> L-Arginine + Fumarate | stroma_0 | 4.3.2.1 | Glyma.04G094600.1 or Glyma.06G096700.1 | -
L-Glutamate:NADP+ oxidoreductase (deaminating) | H2O + NADP + L-Glutamate <-> NADPH + NH3 + 2-Oxoglutarate + H+ | cytosol_0 | 1.4.1.3, 1.4.1.4 | Glyma.08G196200.1 or Glyma.07G012500.1 | -
L-Alanine:2-oxoglutarate aminotransferase | 2-Oxoglutarate + L-Alanine <-> Pyruvate + L-Glutamate | cytosol_0 | 2.6.1.2 | Glyma.07G045900.1 or Glyma.16G013900.1 | -
L-Glutamate:ammonia ligase (ADP-forming) | ATP + NH3 + L-Glutamate -> ADP + Phosphate + L-Glutamine + H+ | cytosol_0 | 6.3.1.2 | Glyma.15G102000.1 or Glyma.07G104500.1 or Glyma.14G213200.1 or Glyma.18G041100.1 or Glyma.02G244000.1 or Glyma.14G213300.1 or Glyma.11G215500.1 or Glyma.09G173200.1 or Glyma.02G243900.1 | -
L-Glutamine amidohydrolase | H2O + L-Glutamine -> NH3 + L-Glutamate | cytosol_0 | 3.5.1.2, 3.5.1.38, 6.3.5.4 | Glyma.08G025800.1 or Glyma.05G219500.1 | -
L-Aspartate:2-oxoglutarate aminotransferase | 2-Oxoglutarate + L-Aspartate <-> L-Glutamate + Oxaloacetate | cytosol_0 | 2.6.1.1 | Glyma.05G181000.1 or Glyma.06G275700.1 or Glyma.06G082400.1 or Glyma.04G080700.1 or Glyma.11G238200.1 or Glyma.08G138800.1 or Glyma.17G216000.1 or Glyma.11G238300.1 | -
L-aspartate:L-glutamine amido-ligase (AMP-forming) | H2O + ATP + L-Aspartate + L-Glutamine -> PPi + AMP + L-Glutamate + 2 H+ + L-Asparagine | cytosol_0 | 6.3.5.4 | Glyma.18G061100.1 or Glyma.02G228100.1 or Glyma.14G195000.1 or Glyma.11G170300.1 or Glyma.18G017200.1 or Glyma.11G240200.1 or Glyma.11G171400.1 | -